One subsystem of Carnobacterium_maltaromaticum_A39_bc83_testmultiplegenomes (TheMEMOLab/SalmonMicrobialGenomeAtlas_SMGA), a genome-scale metabolic model of Carnobacterium maltaromaticum: 5 reactions and 10 genes.

1. GTP diphosphokinase, EC 2.7.6.5
   ATP + GTP => AMP + Guanosine 3-diphosphate 5-triphosphate + H+  (cytosol)
   Genes: (Carnobacterium_maltaromaticum_A39_bc83__testmultiplegenomes.RAST.CDS.2051 or Carnobacterium_maltaromaticum_A39_bc83__testmultiplegenomes.RAST.CDS.2052) or (Carnobacterium_maltaromaticum_A39_bc83__testmultiplegenomes.RAST.CDS.2681 or Carnobacterium_maltaromaticum_A39_bc83__testmultiplegenomes.RAST.CDS.2682)

2. 5-Nucleotidase (dTMP), EC 3.1.3.35, 3.1.3.5, 3.1.3.89
   H2O + NMN => phosphate + N-Ribosylnicotinamide  (cytosol)
   Genes: Carnobacterium_maltaromaticum_A39_bc83__testmultiplegenomes.RAST.CDS.4030 or Carnobacterium_maltaromaticum_A39_bc83__testmultiplegenomes.RAST.CDS.4031 or Carnobacterium_maltaromaticum_A39_bc83__testmultiplegenomes.RAST.CDS.214 or Carnobacterium_maltaromaticum_A39_bc83__testmultiplegenomes.RAST.CDS.215

3. Riboflavin Kinase, EC 2.7.1.26
   ATP + Riboflavin => ADP + FMN + H+  (cytosol)
   Genes: Carnobacterium_maltaromaticum_A39_bc83__testmultiplegenomes.RAST.CDS.2165

4. FMN Adenylyltransferase, EC 2.7.7.2
   ATP + FMN + H+ => FAD + Diphosphate  (cytosol)
   Genes: Carnobacterium_maltaromaticum_A39_bc83__testmultiplegenomes.RAST.CDS.2165

5. FMN reductase, EC 1.5.1.-, 1.5.1.38, 1.5.1.39
   FMN + H+ + NADPH => Reduced FMN + NADP+  (cytosol)
   Genes: Carnobacterium_maltaromaticum_A39_bc83__testmultiplegenomes.RAST.CDS.2044

Genes: Carnobacterium_maltaromaticum_A39_bc83__testmultiplegenomes.RAST.CDS.2165, Carnobacterium_maltaromaticum_A39_bc83__testmultiplegenomes.RAST.CDS.2044, Carnobacterium_maltaromaticum_A39_bc83__testmultiplegenomes.RAST.CDS.2051, Carnobacterium_maltaromaticum_A39_bc83__testmultiplegenomes.RAST.CDS.2052, Carnobacterium_maltaromaticum_A39_bc83__testmultiplegenomes.RAST.CDS.2681, Carnobacterium_maltaromaticum_A39_bc83__testmultiplegenomes.RAST.CDS.2682, Carnobacterium_maltaromaticum_A39_bc83__testmultiplegenomes.RAST.CDS.4030, Carnobacterium_maltaromaticum_A39_bc83__testmultiplegenomes.RAST.CDS.4031, Carnobacterium_maltaromaticum_A39_bc83__testmultiplegenomes.RAST.CDS.214, Carnobacterium_maltaromaticum_A39_bc83__testmultiplegenomes.RAST.CDS.215

Subsystem: Vitamin B2 metabolism